Cardiolipin Biosynthesis CL(20:3(11Z,14Z,17Z)/18:0/16:1(9Z)/22:5(4Z,7Z,10Z,13Z,16Z)) (SMP0694279)

Organism: Rattus norvegicus
Category: Metabolite Pathway / Metabolic
Propagated by homology from SMP023

Description
Cardiolipin (CL) is an important component of the inner mitochondrial membrane where it constitutes about 20% of the total lipid composition. It is essential for the optimal function of numerous enzymes that are involved in mitochondrial energy metabolism (Wikipedia). Cardiolipin biosynthesis occurs mainly in the mitochondria, but there also exists an alternative synthesis route for CDP-diacylglycerol that takes place in the endoplasmic reticulum. This second route may supplement this pathway. All membrane-localized enzymes are coloured dark green in the image. First, dihydroxyacetone phosphate (or glycerone phosphate) from glycolysis is used by the cytosolic enzyme glycerol-3-phosphate dehydrogenase [NAD(+)] to synthesize sn-glycerol 3-phosphate. Second, the mitochondrial outer membrane enzyme glycerol-3-phosphate acyltransferase esterifies an acyl-group to the sn-1 position of sn-glycerol 3-phosphate to form 1-acyl-sn-glycerol 3-phosphate (lysophosphatidic acid or LPA). Third, the enzyme 1-acyl-sn-glycerol-3-phosphate acyltransferase converts LPA into phosphatidic acid (PA or 1,2-diacyl-sn-glycerol 3-phosphate) by esterifying an acyl-group to the sn-2 position of the glycerol backbone. PA is then transferred to the inner mitochondrial membrane to continue cardiolipin synthesis. Fourth, magnesium-dependent phosphatidate cytidylyltransferase catalyzes the conversion of PA into CDP-diacylglycerol. Fifth, CDP-diacylglycerol--glycerol-3-phosphate 3-phosphatidyltransferase synthesizes phosphatidylglycerophosphate (PGP). Sixth, phosphatidylglycerophosphatase and protein-tyrosine phosphatase dephosphorylates PGP to form phosphatidylglycerol (PG). Last, cardiolipin synthase catalyzes the synthesis of cardiolipin by transferring a phosphatidyl group from a second CDP-diacylglycerol to PG. It requires a divalent metal cation cofactor.

References
PMID 15057822, PMID 22673903, PMID 15489334, PMID 15632090